One subsystem of L_lactis_310 (DriesClose/Validation-PaRMMoSaHN), a genome-scale metabolic model of an organism or community that the file does not name: 3 reactions and 1 gene.

1. ATP:D-glucose 6-phosphotransferase, EC 2.7.1.1, 2.7.1.2
   D-Glucose + ATP → H+ + ADP + D-glucose-6-phosphate  (cytosol)
   Genes: MAHDIM_11645

2. ATP:beta-D-glucose 6-phosphotransferase, EC 2.7.1.1, 2.7.1.2
   beta-D-Glucose + ATP → H+ + ADP + beta-D-Glucose 6-phosphate  (cytosol)
   Genes: MAHDIM_11645

3. ATP:alpha-D-glucose 6-phosphotransferase, EC 2.7.1.1, 2.7.1.2
   ATP + ALPHA-D-GLUCOSE → H+ + ADP + 6-O-phosphonato-alpha-D-glucopyranose  (cytosol)
   Genes: MAHDIM_11645

Subsystem: trehalose degradation II (cytosolic)